blankName (QuantitativeBiology/ai-hackathon-humangem): Beta oxidation of unsaturated fatty acids (n-7) (peroxisomal)
Organism: Homo sapiens
8 reactions and 9 genes.

reaction | equation | compartment | EC | gene rule | PMID
MAR03356 | (13Z)-eicosenoyl-CoA + FAD → FADH2 + trans,cis-2,13-eicosadienoyl-CoA | peroxisome | 1.3.3.6 | ACOX3 or ACOX1 | -
MAR03357 | H2O + trans,cis-2,13-eicosadienoyl-CoA → 3(S)-hydroxy-13-cis-eicosenoyl-CoA | peroxisome | 4.2.1.17 | HADHA and EHHADH and ECI1 and ECI2 | -
MAR03358 | 3(S)-hydroxy-13-cis-eicosenoyl-CoA + NAD+ → 3-oxo-13-cis-eicosenoyl-CoA + H+ + NADH | peroxisome | 1.1.1.35, 1.1.1.211 | ACAA1 and EHHADH and HSD17B4 | -
MAR03359 | 3-oxo-13-cis-eicosenoyl-CoA + CoA → acetyl-CoA + cis-vaccenoyl-CoA | peroxisome | 2.3.1.16 | ACAA1 and MYO5B | -
MAR03360 | cis-vaccenoyl-CoA + FAD → FADH2 + trans,cis-octadeca-2,11-dienoyl-CoA | peroxisome | 1.3.3.6 | ACOX3 or ACOX1 | -
MAR03361 | H2O + trans,cis-octadeca-2,11-dienoyl-CoA → (S)-3-hydroxy-11-cis-octadecenoyl-CoA | peroxisome | 4.2.1.17 | HADHA and EHHADH and ECI1 and ECI2 | -
MAR03362 | (S)-3-hydroxy-11-cis-octadecenoyl-CoA + NAD+ → 3-oxo-11-cis-octadecenoyl-CoA + H+ + NADH | peroxisome | 1.1.1.35, 1.1.1.211 | ACAA1 and EHHADH and HSD17B4 | -
MAR03363 | 3-oxo-11-cis-octadecenoyl-CoA + CoA → acetyl-CoA + palmitoleoyl-CoA | peroxisome | 2.3.1.16 | ACAA1 and MYO5B | -

Genes: ACOX3, ACOX1, HADHA, EHHADH, ECI1, ECI2, ACAA1, HSD17B4, MYO5B